Path2Models BMID000000142171: D-Alanine metabolism
Organism: Leuconostoc gelidum (strain JB7)
3 reactions and 4 genes.
The model assigns no subsystems; reactions are grouped by the KEGG pathway of their KEGG reaction, so a group may be only a fragment of its pathway. Arrows are two-way because the pipeline did not curate directions.

1. D-alanine:D-alanine ligase (ADP-forming), EC 6.3.2.4
   H(+) + D-alanyl-D-alanine + ADP + phosphate <-> 2 D-alanine zwitterion + ATP  (intracellular)
   Genes: C269_RS01645 [C269_01635]
   KEGG R01150

2. alanine racemase, EC 5.1.1.1
   D-alanine zwitterion <-> L-alanine zwitterion  (intracellular)
   Genes: alr [C269_01040] or alr [C269_07915]
   KEGG R00401

3. D-Alanine:poly(ribitol phosphate) ligase (AMP-forming), EC 6.1.1.13
   H(+) + diphosphate(3-) + AMP + O-D-alanyl-poly(ribitol phosphate) <-> D-alanine zwitterion + poly(ribitol phosphate) + ATP  (intracellular)
   Genes: dltA [C269_03240] or dltC [C269_03250]
   KEGG R02718

Genes: C269_RS01645, alr, dltA, dltC